Cardiolipin Biosynthesis CL(16:0/18:0/22:5(7Z,10Z,13Z,16Z,19Z)/16:0) (SMP0092611, PW093632)

Organism: Rattus norvegicus
Category: Metabolic

Description
Cardiolipin (CL) is an important component of the inner mitochondrial membrane where it constitutes about 20% of the total lipid composition. It is essential for the optimal function of numerous enzymes that are involved in mitochondrial energy metabolism (Wikipedia). Cardiolipin biosynthesis occurs mainly in the mitochondria, but there also exists an alternative synthesis route for CDP-diacylglycerol that takes place in the endoplasmic reticulum. This second route may supplement this pathway. All membrane-localized enzymes are coloured dark green in the image. First, dihydroxyacetone phosphate (or glycerone phosphate) from glycolysis is used by the cytosolic enzyme glycerol-3-phosphate dehydrogenase [NAD(+)] to synthesize sn-glycerol 3-phosphate. Second, the mitochondrial outer membrane enzyme glycerol-3-phosphate acyltransferase esterifies an acyl-group to the sn-1 position of sn-glycerol 3-phosphate to form 1-acyl-sn-glycerol 3-phosphate (lysophosphatidic acid or LPA). Third, the enzyme 1-acyl-sn-glycerol-3-phosphate acyltransferase converts LPA into phosphatidic acid (PA or 1,2-diacyl-sn-glycerol 3-phosphate) by esterifying an acyl-group to the sn-2 position of the glycerol backbone. PA is then transferred to the inner mitochondrial membrane to continue cardiolipin synthesis. Fourth, magnesium-dependent phosphatidate cytidylyltransferase catalyzes the conversion of PA into CDP-diacylglycerol. Fifth, CDP-diacylglycerol--glycerol-3-phosphate 3-phosphatidyltransferase synthesizes phosphatidylglycerophosphate (PGP). Sixth, phosphatidylglycerophosphatase and protein-tyrosine phosphatase dephosphorylates PGP to form phosphatidylglycerol (PG). Last, cardiolipin synthase catalyzes the synthesis of cardiolipin by transferring a phosphatidyl group from a second CDP-diacylglycerol to PG. It requires a divalent metal cation cofactor.

Reactions and transport
1. NADH + Dihydroxyacetone phosphate + Hydrogen Ion => NAD + Glycerol 3-phosphate; enzyme: Glycerol-3-phosphate dehydrogenase [NAD(+)], cytoplasmic (Gpd1l)
2. Palmityl-CoA + Glycerol 3-phosphate => Coenzyme A + LPA(16:0/0:0); enzyme: Glycerol-3-phosphate acyltransferase 2, mitochondrial (Gpat2)
3. Stearoyl-CoA + LPA(16:0/0:0) => Coenzyme A + PA(16:0/18:0); enzyme: 1-acylglycerol-3-phosphate O-acyltransferase 1
4. Transport: PA(16:0/18:0) [Mitochondrial Outer Membrane] => PA(16:0/18:0) [Mitochondrial Inner Membrane]
5. Cytidine triphosphate + PA(16:0/18:0) => CDP-DG(16:0/18:0) + Pyrophosphate; enzyme: Phosphatidate cytidylyltransferase (Cds2); EC 2.7.7.41
6. CDP-DG(16:0/18:0) + Glycerol 3-phosphate => Cytidine monophosphate + PGP(16:0/18:0); enzyme: CDP-diacylglycerol--glycerol-3-phosphate 3-phosphatidyltransferase (Pgs1); EC 2.7.8.5
7. Water + PGP(16:0/18:0) => PG(16:0/18:0) + Phosphate; enzyme: Phosphatidylglycerophosphatase and protein-tyrosine phosphatase 1 (Ptpmt1)
8. PG(16:0/18:0) + CDP-DG(22:5(7Z,10Z,13Z,16Z,19Z)/16:0) => Cytidine monophosphate + CL(16:0/18:0/22:5(7Z,10Z,13Z,16Z,19Z)/16:0); enzyme: Cardiolipin synthase (CMP-forming) (Crls1)

Linked pathways
Glycolysis via Dihydroxyacetone phosphate

Proteins
Phosphatidate cytidylyltransferase (Cds2, G3V8W2); Phosphatidylglycerophosphatase and protein-tyrosine phosphatase 1 (Ptpmt1, G3V7B6); CDP-diacylglycerol--glycerol-3-phosphate 3-phosphatidyltransferase (Pgs1, D4A5W8); Cardiolipin synthase (CMP-forming) (Crls1, Q5U2V5); Glycerol-3-phosphate dehydrogenase [NAD(+)] (Gpd1l, D3ZAP9); Glycerol-3-phosphate acyltransferase 2, mitochondrial (Gpat2, D3ZI76); 1-acylglycerol-3-phosphate O-acyltransferase 1

Metabolites
CDP-DG(16:0/18:0); CDP-DG(22:5(7Z,10Z,13Z,16Z,19Z)/16:0); CL(16:0/18:0/22:5(7Z,10Z,13Z,16Z,19Z)/16:0); Coenzyme A; Cytidine monophosphate; Cytidine triphosphate; Dihydroxyacetone phosphate; Glycerol 3-phosphate; Hydrogen Ion; LPA(16:0/0:0); NAD; NADH; PA(16:0/18:0); PG(16:0/18:0); PGP(16:0/18:0); Palmityl-CoA; Phosphate; Pyrophosphate; Stearoyl-CoA; Water